anteiso-branched-chain fatty acid biosynthesis in an organism or community that the file does not name
Subsystem of filtered-Reactions.tbl (DriesClose/Validation-PaRMMoSaHN), a genome-scale metabolic model of an organism or community that the file does not name. It holds 45 reactions and 9 genes.

1. L-Leucine:2-oxoglutarate aminotransferase (rxn00806_c0), EC 2.6.1.42
   2-Oxoglutarate + L-Leucine <=> L-Glutamate + 4MOP  (cytosol)
   Genes: MAHDIM_07335
   KEGG R01090; MetaNetX MNXR96229

2. L-Valine:2-oxoglutarate aminotransferase (rxn00903_c0), EC 2.6.1.42
   2-Oxoglutarate + L-Valine <=> L-Glutamate + 3-Methyl-2-oxobutanoate  (cytosol)
   Genes: MAHDIM_07335
   KEGG R01214; MetaNetX MNXR96230

3. L-Isoleucine:2-oxoglutarate aminotransferase (rxn01575_c0), EC 2.6.1.42
   2-Oxoglutarate + L-Isoleucine <=> L-Glutamate + 3MOP  (cytosol)
   Genes: MAHDIM_07335
   KEGG R02199; MetaNetX MNXR96228

4. (S)-3-methyl-2-oxopentanoate:NAD+ 2-oxidoreductase (CoA-methylbutanoylating) (rxn02269_c0), EC 1.2.1.25
   NAD + CoA + 3MOP => CO2 + NADH + 2-Methylbutyryl-CoA  (cytosol)
   Genes: MAHDIM_00660 and MAHDIM_00665
   MetaNetX MNXR102174

5. 3-methyl-2-oxobutanoate:NAD+ oxidoreductase (CoA-mehtylpropanoylating) (rxn00899_c0), EC 1.2.1.25
   NAD + CoA + 3-Methyl-2-oxobutanoate => CO2 + NADH + Isobutyryl-CoA  (cytosol)
   Genes: MAHDIM_00660 and MAHDIM_00665
   KEGG R01210; MetaNetX MNXR102173

6. 4-methyl-2-oxopentanoate:NAD+ oxidoreductase (CoA-mehtylpropanoylating) (rxn01207_c0), EC 1.2.1.25
   NAD + CoA + 4MOP => CO2 + NADH + Isovaleryl-CoA  (cytosol)
   Genes: MAHDIM_00660 and MAHDIM_00665
   KEGG R01651; MetaNetX MNXR102172

7. Dodecanoyl-[acyl-carrier protein]:malonyl-CoA C-acyltransferase(decarboxylating, oxoacyl- and enoyl-reducing) (rxn05324_c0), EC 1.3.1.9
   H+ + NADH + (2E)-Dodecenoyl-[acp] => NAD + Dodecanoyl-ACP  (cytosol)
   Genes: MAHDIM_03195 or MAHDIM_04390
   KEGG R04724; MetaNetX MNXR109080

8. dodecanoyl-[acyl-carrier-protein]:malonyl-[acyl-carrier-protein] C-acyltransferase (decarboxylating) (rxn05345_c0), EC 2.3.1.180
   H+ + Dodecanoyl-ACP + Malonyl-acyl-carrierprotein- => CO2 + 3-oxotetradecanoyl-acp + ACP  (cytosol)
   Genes: MAHDIM_04390 or MAHDIM_04605 or MAHDIM_04625
   KEGG R04726; MetaNetX MNXR109082

9. (3R)-3-Hydroxybutanoyl-[acyl-carrier-protein] hydro-lyase (rxn05329_c0), EC 4.2.1.59, 4.2.1.58, 4.2.1.60, 4.2.1.61
   (R)-3-Hydroxybutanoyl-[acyl-carrier protein] => H2O + But-2-enoyl-[acyl-carrier protein]  (cytosol)
   Genes: MAHDIM_03190 or MAHDIM_04635
   KEGG R04428; MetaNetX MNXR94886

10. Butyryl-[acyl-carrier protein]:malonyl-CoA C-acyltransferase(decarboxylating, oxoacyl- and enoyl-reducing) (rxn05322_c0), EC 1.3.1.9
   H+ + NADH + But-2-enoyl-[acyl-carrier protein] => NAD + Butyryl-ACP  (cytosol)
   Genes: MAHDIM_03195 or MAHDIM_04390
   KEGG R04429; MetaNetX MNXR108883

11. butyryl-[acyl-carrier protein]:malonyl-[acyl-carrier-protein] C-acyltransferase (decarboxylating) (rxn05346_c0), EC 2.3.1.180
   H+ + Butyryl-ACP + Malonyl-acyl-carrierprotein- => CO2 + 3-Oxohexanoyl-[acp] + ACP  (cytosol)
   Genes: MAHDIM_04390 or MAHDIM_04605 or MAHDIM_04625
   KEGG R04952; MetaNetX MNXR109245

12. 3-hydroxyacyl-[acyl-carrier-protein] dehydratase (n-C4:0) (rxn07981_c0), EC 4.2.1.59, 4.2.1.58, 4.2.1.60, 4.2.1.61
   (R)-3-Hydroxyacyl-[acyl-carrier protein] <=> H2O + But-2-enoyl-[acyl-carrier protein]  (cytosol)
   Genes: MAHDIM_03190 or MAHDIM_04635

13. (3R)-3-Hydroxybutanoyl-[acyl-carrier-protein] hydro-lyase (rxn05330_c0), EC 4.2.1.59, 4.2.1.58, 4.2.1.60, 4.2.1.61
   D-3-Hydroxyhexanoyl-[acp] <=> H2O + (2E)-Hexenoyl-[acp]  (cytosol)
   Genes: MAHDIM_03190 or MAHDIM_04390 or MAHDIM_04635
   KEGG R04954; MetaNetX MNXR94887

14. Hexanoyl-[acyl-carrier protein]:malonyl-CoA C-acyltransferase(decarboxylating, oxoacyl- and enoyl-reducing) (rxn05326_c0), EC 1.3.1.9
   H+ + NADH + (2E)-Hexenoyl-[acp] => NAD + Hexanoyl-ACP  (cytosol)
   Genes: MAHDIM_03195 or MAHDIM_04390
   KEGG R04955; MetaNetX MNXR109246

15. hexanoyl-[acyl-carrier protein]:malonyl-[acyl-carrier-protein] C-acyltransferase (decarboxylating) (rxn05350_c0), EC 2.3.1.180
   H+ + Hexanoyl-ACP + Malonyl-acyl-carrierprotein- => CO2 + 3-oxooctanoyl-acp + ACP  (cytosol)
   Genes: MAHDIM_04390 or MAHDIM_04605 or MAHDIM_04625
   KEGG R04957; MetaNetX MNXR109248

16. Hexanoyl-[acyl-carrier protein]:oxoacyl- and enoyl-reducing and thioester-hydrolysing) (rxn05357_c0), EC 1.3.1.10, 1.3.1.104, 1.3.1.39
   H+ + NADPH + (2E)-Hexenoyl-[acp] => NADP + Hexanoyl-ACP  (cytosol)
   Genes: MAHDIM_03195 or MAHDIM_04390
   KEGG R04956; MetaNetX MNXR109247

17. (3R)-3-Hydroxypalmitoyl-[acyl-carrier-protein] hydro-lyase (rxn05332_c0), EC 4.2.1.59, 4.2.1.58, 4.2.1.60, 4.2.1.61
   R-3-hydroxypalmitoyl-acyl-carrierprotein- <=> H2O + (2E)-Hexadecenoyl-[acp]  (cytosol)
   Genes: MAHDIM_03190 or MAHDIM_04390 or MAHDIM_04635
   KEGG R04544; MetaNetX MNXR94881

18. Hexadecanoyl-[acyl-carrier protein]:malonyl-CoA C-acyltransferase(decarboxylating, oxoacyl- and enoyl-reducing) (rxn05328_c0), EC 1.3.1.9
   H+ + NADH + (2E)-Hexadecenoyl-[acp] => NAD + hexadecanoyl-acp  (cytosol)
   Genes: MAHDIM_03195 or MAHDIM_04390
   KEGG R04969; MetaNetX MNXR109258

19. trans hexadecenoyl-[acp] reductase (rxn08392_c0), EC 1.3.1.9
   H+ + NADH + (2E)-Hexadecenoyl-[acp] => NAD + Palmitoyl-ACP  (cytosol)
   Genes: MAHDIM_03195

20. trans hexadecenoyl-[acp] reductase (NADPH, B-specific) (rxn08393_c0), EC 1.3.1.10, 1.3.1.104, 1.3.1.39
   H+ + NADPH + (2E)-Hexadecenoyl-[acp] <=> NADP + Palmitoyl-ACP  (cytosol)
   Genes: MAHDIM_03195

21. (3R)-3-Hydroxybutanoyl-[acyl-carrier-protein] hydro-lyase (rxn05333_c0), EC 4.2.1.59, 4.2.1.58, 4.2.1.60, 4.2.1.61
   (R)-3-Hydroxydecanoyl-[acyl-carrier protein] <=> H2O + (2E)-Decenoyl-[acp]  (cytosol)
   Genes: MAHDIM_03190 or MAHDIM_04390 or MAHDIM_04635
   KEGG R04535; MetaNetX MNXR94876

22. Decanoyl-[acyl-carrier protein]:malonyl-CoA C-acyltransferase(decarboxylating, oxoacyl- and enoyl-reducing) (rxn05327_c0), EC 1.3.1.9
   H+ + NADH + (2E)-Decenoyl-[acp] => NAD + Decanoyl-ACP  (cytosol)
   Genes: MAHDIM_03195 or MAHDIM_04390
   KEGG R04961; MetaNetX MNXR109252

23. Decanoyl-[acyl-carrier protein]:malonyl-[acyl-carrier-protein] C-acyltransferase (decarboxylating) (rxn05348_c0), EC 2.3.1.180
   H+ + Decanoyl-ACP + Malonyl-acyl-carrierprotein- => CO2 + 3-oxododecanoyl-acp + ACP  (cytosol)
   Genes: MAHDIM_04390 or MAHDIM_04605 or MAHDIM_04625
   KEGG R04963; MetaNetX MNXR109254

24. (3R)-3-Hydroxybutanoyl-[acyl-carrier-protein] hydro-lyase (rxn05334_c0), EC 4.2.1.59, 4.2.1.58, 4.2.1.60, 4.2.1.61
   (R)-3-Hydroxyoctanoyl-[acyl-carrier protein] => H2O + (2E)-Octenoyl-[acp]  (cytosol)
   Genes: MAHDIM_03190 or MAHDIM_04390 or MAHDIM_04635
   KEGG R04537; MetaNetX MNXR94888

25. Octanoyl-[acyl-carrier protein]:malonyl-CoA C-acyltransferase(decarboxylating, oxoacyl- and enoyl-reducing) (rxn05325_c0), EC 1.3.1.9
   H+ + NADH + (2E)-Octenoyl-[acp] => NAD + Octanoyl-ACP  (cytosol)
   Genes: MAHDIM_03195 or MAHDIM_04390
   KEGG R04958; MetaNetX MNXR109249

26. Octanoyl-[acyl-carrier protein]:malonyl-[acyl-carrier-protein] C-acyltransferase (decarboxylating) (rxn05343_c0), EC 2.3.1.180
   H+ + Octanoyl-ACP + Malonyl-acyl-carrierprotein- => CO2 + 3-oxodecanoyl-acp + ACP  (cytosol)
   Genes: MAHDIM_04390 or MAHDIM_04605 or MAHDIM_04625
   KEGG R04960; MetaNetX MNXR109251

27. Octanoyl-[acyl-carrier protein]:malonyl-CoA C-acyltransferase(decarboxylating, oxoacyl- and enoyl-reducing and thioester-hydrolysing) (rxn05352_c0), EC 1.3.1.10, 1.3.1.104, 1.3.1.39
   H+ + NADPH + (2E)-Octenoyl-[acp] => NADP + Octanoyl-ACP  (cytosol)
   Genes: MAHDIM_03195 or MAHDIM_04390
   KEGG R04959; MetaNetX MNXR109250

28. (3R)-3-Hydroxypalmitoyl-[acyl-carrier-protein] hydro-lyase (rxn05335_c0), EC 4.2.1.59, 4.2.1.58, 4.2.1.60, 4.2.1.61
   HMA <=> H2O + (2E)-Tetradecenoyl-[acp]  (cytosol)
   Genes: MAHDIM_03190 or MAHDIM_04390 or MAHDIM_04635
   KEGG R04568; MetaNetX MNXR94879

29. Tetradecanoyl-[acyl-carrier protein]:malonyl-CoA C-acyltransferase(decarboxylating, oxoacyl- and enoyl-reducing) (rxn05323_c0), EC 1.3.1.9
   H+ + NADH + (2E)-Tetradecenoyl-[acp] => NAD + Myristoyl-ACP  (cytosol)
   Genes: MAHDIM_03195 or MAHDIM_04390
   KEGG R04966; MetaNetX MNXR109255

30. Tetradecanoyl-[acyl-carrier protein]:malonyl-[acyl-carrier-protein] C-acyltransferase (decarboxylating) (rxn05344_c0), EC 2.3.1.180
   H+ + Myristoyl-ACP + Malonyl-acyl-carrierprotein- => CO2 + 3-oxohexadecanoyl-acp + ACP  (cytosol)
   Genes: MAHDIM_04390 or MAHDIM_04605 or MAHDIM_04625
   KEGG R04968; MetaNetX MNXR109257

31. Acyl-[acyl-carrier-protein]:malonyl-[acyl-carrier-protein] C-acyltransferase (decarboxylating) (rxn05347_c0), EC 2.3.1.180
   H+ + Malonyl-acyl-carrierprotein- + Acetyl-ACP => CO2 + Acetoacetyl-ACP + ACP  (cytosol)
   Genes: MAHDIM_04390 or MAHDIM_04605 or MAHDIM_04625
   KEGG R04355; MetaNetX MNXR100912

32. Dodecanoyl-[acyl-carrier protein]: malonyl-CoA C-acyltransferase(decarboxylating, oxoacyl- and enoyl-reducing and thioester-hydrolysing) (rxn05355_c0), EC 1.3.1.10, 1.3.1.104, 1.3.1.39
   H+ + NADPH + (2E)-Dodecenoyl-[acp] => NADP + Dodecanoyl-ACP  (cytosol)
   Genes: MAHDIM_03195 or MAHDIM_04390
   KEGG R04725; MetaNetX MNXR109081

33. acyl-[acyl-carrier-protein]:NAD+ oxidoreductase (rxn05994_c0), EC 1.3.1.9
   H+ + NADH + trans-2,3-Dehydroacyl-[acyl-carrier protein] => NAD + Acyl-[acyl-carrier protein]  (cytosol)
   Genes: MAHDIM_03195
   KEGG R01403; MetaNetX MNXR106970

34. Acyl-[acyl-carrier protein]:NADP+ oxidoreductase (A-specific) (rxn05995_c0), EC 1.3.1.10, 1.3.1.104, 1.3.1.39
   H+ + NADPH + trans-2,3-Dehydroacyl-[acyl-carrier protein] => NADP + Acyl-[acyl-carrier protein]  (cytosol)
   Genes: MAHDIM_03195
   KEGG R01404; MetaNetX MNXR106971

35. (3R)-3-Hydroxypalmitoyl-[acyl-carrier protein] hydro-lyase (rxn06698_c0), EC 4.2.1.59, 4.2.1.58, 4.2.1.60, 4.2.1.61
   R-3-hydroxypalmitoyl-acyl-carrierprotein- <=> H2O + 2-Hexadecenoyl-[acyl-carrier protein]  (cytosol)
   Genes: MAHDIM_03190 or MAHDIM_04635

36. rxn07579 (rxn07579_c0), EC 1.3.1.9
   H+ + NADH + (2E)-Octadecenoyl-[acp] => NAD + Stearoyl-[acyl-carrier protein]  (cytosol)
   Genes: MAHDIM_03195
   KEGG R07765; MetaNetX MNXR111353

37. 3-hydroxyacyl-[acyl-carrier-protein] dehydratase (n-C12:1) (rxn07976_c0), EC 4.2.1.59, 4.2.1.58, 4.2.1.60, 4.2.1.61
   (R)-3-hydroxy-cis-dodec-5-enoyl-[acyl-carrier protein] => H2O + trans-3-cis-5-dodecenoyl-[acyl-carrier protein]  (cytosol)
   Genes: MAHDIM_03190 or MAHDIM_04635

38. enoyl-[acyl-carrier-protein] reductase (NADH) (n-C12:1) (rxn08386_c0), EC 1.3.1.9
   H+ + NADH + trans-3-cis-5-dodecenoyl-[acyl-carrier protein] <=> NAD + cis-dodec-5-enoyl-[acyl-carrier protein]  (cytosol)
   Genes: MAHDIM_03195

39. 3-hydroxyacyl-[acyl-carrier-protein] dehydratase (n-C14:1) (rxn07977_c0), EC 4.2.1.59, 4.2.1.58, 4.2.1.60, 4.2.1.61
   (R)-3-hydroxy-cis-myristol-7-eoyl-[acyl-carrier protein] => H2O + trans-3-cis-7-myristoleoyl-[acyl-carrier protein]  (cytosol)
   Genes: MAHDIM_03190 or MAHDIM_04635

40. enoyl-[acyl-carrier-protein] reductase (NADH) (n-C14:1) (rxn08390_c0), EC 1.3.1.9
   H+ + NADH + trans-3-cis-7-myristoleoyl-[acyl-carrier protein] <=> NAD + Tetradecenoyl-ACP  (cytosol)
   Genes: MAHDIM_03195

41. 3-hydroxyacyl-[acyl-carrier-protein] dehydratase (n-C16:1) (rxn07978_c0), EC 4.2.1.59, 4.2.1.58, 4.2.1.60, 4.2.1.61
   (R)-3-hydroxy-cis-palm-9-eoyl-[acyl-carrier protein] => H2O + trans-3-cis-9-palmitoleoyl-[acyl-carrier protein]  (cytosol)
   Genes: MAHDIM_03190 or MAHDIM_04635

42. enoyl-[acyl-carrier-protein] reductase (NADH) (n-C16:1) (rxn08394_c0), EC 1.3.1.9
   H+ + NADH + trans-3-cis-9-palmitoleoyl-[acyl-carrier protein] <=> NAD + Hexadecenoyl-ACP  (cytosol)
   Genes: MAHDIM_03195

43. 3-hydroxyacyl-[acyl-carrier-protein] dehydratase (n-C18:0) (rxn07979_c0), EC 4.2.1.59, 4.2.1.58, 4.2.1.60, 4.2.1.61
   R-3-Hydroxyoctadecanoyl-acyl-carrierprotein- => H2O + trans-octadec-2-enoyl-[acyl-carrier protein]  (cytosol)
   Genes: MAHDIM_03190 or MAHDIM_04635
   KEGG R07764; MetaNetX MNXR94883

44. 3-hydroxyacyl-[acyl-carrier-protein] dehydratase (n-C18:1) (rxn07980_c0), EC 4.2.1.59, 4.2.1.58, 4.2.1.60, 4.2.1.61
   (R)-3-hydroxy-cis-vacc-11-enoyl-[acyl-carrier protein] => H2O + trans-3-cis-11-vacceoyl-[acyl-carrier protein]  (cytosol)
   Genes: MAHDIM_03190 or MAHDIM_04635

45. enoyl-[acyl-carrier-protein] reductase (NADH) (n-C18:1) (rxn08398_c0), EC 1.3.1.9
   H+ + NADH + trans-3-cis-11-vacceoyl-[acyl-carrier protein] <=> NAD + Octadecenoyl-ACP  (cytosol)
   Genes: MAHDIM_03195